superpathway of 5-aminoimidazole ribonucleotide biosynthesis in Bifidobacterium longum NCC2705
Subsystem of Generated by homology with MetaCyc database (JunGeng/Microbiota-D3), a genome-scale metabolic model of Bifidobacterium longum NCC2705. It holds 4 reactions and 4 genes.

1. phosphoribosylaminemdashglycine ligase;phosphoribosylglycinamidine synthetase;phosphoribosylglycinamide ligase (GLYRIBONUCSYN-RXN), EC 6.3.4.13
   5-phospho-beta-D-ribosylamine + ATP + glycine => N1-(5-phospho-beta-D-ribosyl)glycinamide + ADP + H+ + phosphate  (system)
   Genes: NP_696294.1
   Rhea 17453; KEGG R04144

2. phosphoribosylglycinamide formyltransferase (GARTRANSFORMYL2-RXN)
   N1-(5-phospho-beta-D-ribosyl)glycinamide + ATP + formate => N2-formyl-N1-(5-phospho-beta-D-ribosyl)glycinamide + ADP + H+ + phosphate  (system)
   Genes: NP_696277.1
   Rhea 24830; KEGG R06974

3. phosphoribosylformylglycinamidine cyclo-ligase;phosphoribosylformylglycinamide cyclo-ligase;phosphoribosylaminoimidazole synthetase (AIRS-RXN), EC 6.3.3.1
   2-(formamido)-N1-(5-phospho-beta-D-ribosyl)acetamidine + ATP => 5-amino-1-(5-phospho-beta-D-ribosyl)imidazole + ADP + H+ + phosphate  (system)
   Genes: NP_696293.1
   Rhea 23033; KEGG R04208

4. amidophosphoribosyltransferase;phosphoribosylpyrophosphate amidotransferase (PRPPAMIDOTRANS-RXN), EC 2.4.2.14
   5-phospho-beta-D-ribosylamine + L-glutamate + diphosphate <=> L-glutamine + 5-phospho-alpha-D-ribose 1-diphosphate + H2O  (system)
   Genes: NP_696292.1
   Rhea 14908; KEGG R01072

Genes: NP_696294.1, NP_696277.1, NP_696293.1, NP_696292.1